One subsystem of KBase model GCF_001042675.1, a genome-scale metabolic model of Parascardovia denticolens DSM 10105 = JCM 12538: 13 reactions and 12 genes.
The model file names no subsystems; reactions are grouped by the subsystem or pathway that their identifiers have in BiGG, VMH, KEGG or MetaCyc, so a group may be only a fragment of its pathway.

- ATP + D-Ribose <-> ADP + H+ + ribose-5-phosphate in the cytosol. ATP:D-ribose 5-phosphotransferase (EC 2.7.1.15), encoded by PSDT_RS02075.
- ribose-5-phosphate <-> D-Ribulose5-phosphate in the cytosol. D-ribose-5-phosphate aldose-ketose-isomerase (EC 5.3.1.6), encoded by PSDT_RS05955.
- D-Ribulose5-phosphate <-> D-Xylulose5-phosphate in the cytosol. D-Ribulose-5-phosphate 3-epimerase (EC 5.1.3.1), encoded by PSDT_RS03990.
- Phosphate + D-Xylulose5-phosphate -> H2O + Glyceraldehyde3-phosphate + Acetylphosphate in the cytosol. D-Xylulose 5-phosphate D-glyceraldehyde-3-phosphate-lyase (adding phosphate; acetyl-phosphate-forming) (EC 4.1.2.22, 4.1.2.9), encoded by PSDT_RS04680.
- 2-Keto-3-deoxy-6-phosphogluconate <-> Pyruvate + Glyceraldehyde3-phosphate in the cytosol. 2-dehydro-3-deoxy-D-gluconate-6-phosphate D-glyceraldehyde-3-phosphate-lyase (EC 4.1.2.-, 4.1.2.14), encoded by PSDT_RS05145.
- Glyceraldehyde3-phosphate + Sedoheptulose7-phosphate <-> D-fructose-6-phosphate + D-Erythrose4-phosphate in the cytosol. sedoheptulose-7-phosphate:D-glyceraldehyde-3-phosphate glyceronetransferase (EC 2.2.1.2), encoded by PSDT_RS04185.
- Glyceraldehyde3-phosphate + Sedoheptulose7-phosphate <-> ribose-5-phosphate + D-Xylulose5-phosphate in the cytosol. Sedoheptulose-7-phosphate:D-glyceraldehyde-3-phosphate glycolaldehyde transferase (EC 2.2.1.1), encoded by PSDT_RS04180.
- ATP + ribose-5-phosphate <-> AMP + H+ + PRPP in the cytosol. ATP:D-ribose-5-phosphate diphosphotransferase (EC 2.7.6.1), encoded by PSDT_RS02690.
- ATP + 2-keto-3-deoxygluconate <-> ADP + H+ + 2-Keto-3-deoxy-6-phosphogluconate in the cytosol. ATP:2-dehydro-3-deoxy-D-gluconate 6-phosphotransferase (EC 2.7.1.178, 2.7.1.45), encoded by PSDT_RS05150.
- ADP + H+ + deoxyribose-5-phosphate <-> ATP + Thyminose in the cytosol. Deoxyribokinase (EC 2.7.1.15), encoded by PSDT_RS02075.
- NADP + beta-D-Glucose 6-phosphate <-> NADPH + H+ + 6-phospho-D-glucono-1-5-lactone in the cytosol. beta-D-Glucose-6-phosphate:NADP+ 1-oxoreductase (EC 1.1.1.49), encoded by PSDT_RS00330.
- H2O + 6-phospho-D-glucono-1-5-lactone -> H+ + 6-Phospho-D-gluconate in the cytosol. 6-Phospho-D-glucono-1,5-lactone lactonohydrolase (EC 3.1.1.31), encoded by PSDT_RS00315.
- NADP + 6-Phospho-D-gluconate -> NADPH + CO2 + D-Ribulose5-phosphate in the cytosol. 6-Phospho-D-gluconate:NADP+ 2-oxidoreductase (decarboxylating) (EC 1.1.1.351, 1.1.1.44), encoded by PSDT_RS00285.

Genes: PSDT_RS05145, PSDT_RS05955, PSDT_RS02075, PSDT_RS05150, PSDT_RS03990, PSDT_RS00315, PSDT_RS04185, PSDT_RS02690, PSDT_RS00285, PSDT_RS04680, PSDT_RS04180, PSDT_RS00330

Subsystem: Pentose phosphate pathway